Lactobacillus agilis strain UMNLA4 (Tjmoutinho/Lactobacillus): Valine, leucine and isoleucine degradation
Organism: Ligilactobacillus agilis
4 reactions and 2 genes.
The model file names no subsystems; reactions are grouped by the subsystem or pathway that their identifiers have in BiGG, VMH, KEGG or MetaCyc, so a group may be only a fragment of its pathway.

1. L-Isoleucine:2-oxoglutarate aminotransferase, EC 2.6.1.42
   2-Oxoglutarate + L-Isoleucine <-> L-Glutamate + 3MOP  (cytosol)
   Genes: 1601_._13_._peg_._912

2. L-Valine:2-oxoglutarate aminotransferase, EC 2.6.1.42, 2.6.1.6
   2-Oxoglutarate + L-Valine <-> L-Glutamate + 3-Methyl-2-oxobutanoate  (cytosol)
   Genes: 1601_._13_._peg_._912

3. L-Leucine:2-oxoglutarate aminotransferase, EC 2.6.1.42, 2.6.1.6, 2.6.1.67
   2-Oxoglutarate + L-Leucine <-> L-Glutamate + 4MOP  (cytosol)
   Genes: 1601_._13_._peg_._912

4. acetyl-CoA:propanoyl-CoA 2-C-acetyltransferase, EC 2.3.1.16, 2.3.1.9
   Acetyl-CoA + Propionyl-CoA <-> CoA + 2-Methylacetoacetyl-CoA  (cytosol)
   Genes: 1601_._13_._peg_._487